# Phenazine biosynthesis - Streptomyces lydicus 103
KEGG pathway slc00405
Organism: Streptomyces lydicus 103 (Prokaryotes > Bacteria > Actinomycetota > Streptomyces)
The steps and any description are KEGG's general ones. This genome's genes are matched to them by orthology.
Only part of this genome's gene assignments is listed here.
Class: Metabolism > Biosynthesis of other secondary metabolites

## Reactions
  Chorismate => 2-Amino-2-deoxyisochorismate. 2-Amino-2-deoxyisochorismate + L-Glutamate <=> Chorismate + L-Glutamine (R08956, EC 2.6.1.86). Catalysed by 2-amino-4-deoxychorismate synthase: SL103_08680.
  Chorismate => Anthranilate. Chorismate + L-Glutamine <=> Anthranilate + Pyruvate + L-Glutamate (R00986, EC 4.1.3.27). Catalysed by anthranilate synthase component I: SL103_09070.
